stellatic acid biosynthesis in Alistipes sp. HGB5
Subsystem of Generated by homology with MetaCyc database (JunGeng/Microbiota-D3), a genome-scale metabolic model of Alistipes sp. HGB5. It holds 3 reactions and 1 gene.

- dimethylallyl diphosphate + isopentenyl diphosphate → geranyl diphosphate + diphosphate in the system. geranyl pyrophosphate synthase;dimethylallyltransferase;geranylpyrophosphate synthase;geranyl diphosphate synthase;dimethylallyltranstransferase (EC 2.5.1.1), encoded by WP_009596852.1.
- isopentenyl diphosphate + geranyl diphosphate → (2E,6E)-farnesyl diphosphate + diphosphate in the system. farnesyl diphosphate synthase;omega,E,E-farnesyl diphosphate synthase;farnesyl pyrophosphate synthase (EC 2.5.1.10), encoded by WP_009596852.1.
- isopentenyl diphosphate + (2E,6E)-farnesyl diphosphate → geranylgeranyl diphosphate + diphosphate in the system. geranylgeranyl pyrophosphate synthase;geranylgeranyl diohosphate synthase;geranylgeranyl diphosphate synthase;omega,E,E,E-geranyl-geranyl diphosphate synthase;farnesyltranstransferase;fusicoccadiene synthase (EC 2.5.1.29), encoded by WP_009596852.1.